A KEGG organism pathway
Organism: Haloquadratum walsbyi DSM 16790 (Prokaryotes > Archaea > Methanobacteriota > Haloquadratum)
Projected from a reference pathway through KEGG orthologs, so not all of it need apply to this organism.

Reactions
  Succinate + Quinone => Fumarate + Hydroquinone. Quinone + Succinate <=> Hydroquinone + Fumarate (R02164, EC 1.3.5.1). Catalysed by succinate dehydrogenase flavoprotein subunit: sdhA2 (HQ_2441A), sdhA1 (HQ_2994A); succinate dehydrogenase iron-sulfur subunit: sdhB (HQ_2995A); succinate dehydrogenase cytochrome b subunit: sdhC (HQ_2997A).
  Ubiquinone + NADH + H+ => Ubiquinol + NAD+. Ubiquinone + NADH + H+ + 4 H+ <=> Ubiquinol + NAD+ + 4 H+ (R11945, EC 7.1.1.2). Catalysed by NADH-quinone oxidoreductase subunit A: nuoA (HQ_1637A); NADH-quinone oxidoreductase subunit B: nuoB (HQ_1638A); NADH-quinone oxidoreductase subunit H: nuoH (HQ_1640A); NADH-quinone oxidoreductase subunit I: nuoI (HQ_1641A); NADH-quinone oxidoreductase subunit J: nuoJ1 (HQ_1643A); NADH-quinone oxidoreductase subunit K: nuoK (HQ_1645A); NADH-quinone oxidoreductase subunit L: nuoL (HQ_1646A); NADH-quinone oxidoreductase subunit M: nuoM (HQ_1647A); NADH-quinone oxidoreductase subunit N: nuoN (HQ_1648A); NADH-quinone oxidoreductase subunit C/D: nuoCD (HQ_1639A).

Other genes on the map
  ndh1 (HQ_1526A): probable NADH dehydrogenase [K03885; EC 1.6.5.9]
  ndh2 (HQ_2648A): probable NADH dehydrogenase [K03885; EC 1.6.5.9]

This pathway is Oxidative phosphorylation - Haloquadratum walsbyi DSM 16790.
KEGG pathway hwa00190
Class: Metabolism > Energy metabolism

Modules complete in this genome
  Succinate dehydrogenase, prokaryotes (M00149)
  Cytochrome c oxidase, prokaryotes (M00155)
  V/A-type ATPase, prokaryotes (M00159)
